One subsystem of SRR9206183.asm1 (Gibbons-Lab/2021_microbiome_course_data), a genome-scale metabolic model of an organism or community that the file does not name: 21 reactions and 21 genes.
The model file names no subsystems; reactions are grouped by the subsystem or pathway that their identifiers have in BiGG, VMH, KEGG or MetaCyc, so a group may be only a fragment of its pathway.

1. Dihydroxy-acid dehydratase (2,3-dihydroxy-3-methylbutanoate), EC 4.2.1.9
   (R)-2,3-Dihydroxy-3-methylbutanoate → 3-Methyl-2-oxobutanoate + H2O  (cytosol)
   Genes: k141_153_244
   Rhea 24809, 24810; KEGG R04441; MetaNetX MNXR97358

2. 2-isopropylmalate synthase, EC 2.3.3.13
   3-Methyl-2-oxobutanoate + Acetyl-CoA + H2O → 3-Carboxy-3-hydroxy-4-methylpentanoate + Coenzyme A + H+  (cytosol)
   Genes: k141_34_2 or k141_34_5
   Rhea 21524, 21525; KEGG R01213; MetaNetX MNXR100879

3. 2-isopropylmalate hydratase, EC 4.2.1.33
   2-Isopropylmaleate + H2O ⇌ 3-Carboxy-3-hydroxy-4-methylpentanoate  (cytosol)
   Genes: k141_34_3 or k141_34_4 or (k141_34_3 and k141_34_4)
   Rhea 16293, 16294; KEGG R03968; MetaNetX MNXR100826

4. Valine transaminase, EC 2.6.1.42, 2.6.1.6
   2-Oxoglutarate + L-Valine ⇌ 3-Methyl-2-oxobutanoate + L-Glutamate  (cytosol)
   Genes: k141_130_29 or k141_49_59
   Rhea 24813, 24814; KEGG R01214; MetaNetX MNXR96230

5. Valine-pyruvate aminotransferase, EC 2.6.1.66
   3-Methyl-2-oxobutanoate + L-Alanine ⇌ Pyruvate + L-Valine  (cytosol)
   Genes: k141_145_32
   Rhea 22912, 22913; KEGG R01215; MetaNetX MNXR105217

6. 2-aceto-2-hydroxybutanoate synthase, EC 2.2.1.6
   2-Oxobutanoate + H+ + Pyruvate → (S)-2-Aceto-2-hydroxybutanoate + CO2  (cytosol)
   Genes: k141_147_21 or k141_153_243 or k141_34_42 or k141_87_48 or (k141_153_243 and k141_87_48) or (k141_34_42 and k141_87_48)
   Rhea 27654, 27655; KEGG R08648; MetaNetX MNXR95260

7. Ketol-acid reductoisomerase (2-Acetolactate), EC 1.1.1.86
   (S)-2-Aceto-2-hydroxybutanoate + H+ + Nicotinamide adenine dinucleotide phosphate - reduced ⇌ (R)-2,3-Dihydroxy-3-methylpentanoate + Nicotinamide adenine dinucleotide phosphate  (cytosol)
   Genes: k141_153_240
   Rhea 13493, 13494; MetaNetX MNXR100902

8. Dihydroxy-acid dehydratase (2,3-dihydroxy-3-methylpentanoate), EC 4.2.1.9
   (R)-2,3-Dihydroxy-3-methylpentanoate → (S)-3-Methyl-2-oxopentanoate + H2O  (cytosol)
   Genes: k141_153_244
   Rhea 27694, 27695; KEGG R05070; MetaNetX MNXR97359

9. Isoleucine transaminase, EC 2.6.1.42
   2-Oxoglutarate + L-Isoleucine ⇌ (S)-3-Methyl-2-oxopentanoate + L-Glutamate  (cytosol)
   Genes: k141_49_59
   Rhea 24801, 24802; KEGG R02199; MetaNetX MNXR96228

10. Leucine transaminase, EC 2.6.1.42, 2.6.1.6, 2.6.1.67
   2-Oxoglutarate + L-Leucine ⇌ 4-Methyl-2-oxopentanoate + L-Glutamate  (cytosol)
   Genes: k141_49_59
   Rhea 18321, 18322; KEGG R01090; MetaNetX MNXR96229

11. Leucine transaminase (irreversible), EC 2.6.1.42, 2.6.1.6, 2.6.1.67
   4-Methyl-2-oxopentanoate + L-Glutamate → 2-Oxoglutarate + L-Leucine  (cytosol)
   Genes: k141_49_101
   Rhea 18321, 18322; KEGG R01090; MetaNetX MNXR96229

12. Acetolactate synthase, EC 2.2.1.6
   H+ + 2 Pyruvate → (S)-2-Acetolactate + CO2  (cytosol)
   Genes: k141_147_21 or k141_153_243 or k141_34_42 or k141_87_48 or (k141_153_243 and k141_87_48) or (k141_34_42 and k141_87_48)
   Rhea 25249, 25250; KEGG R00226; MetaNetX MNXR95271

13. Ketol-acid reductoisomerase (2,3-dihydroxy-3-methylbutanoate), EC 1.1.1.383, 1.1.1.86
   (R)-2,3-Dihydroxy-3-methylbutanoate + Nicotinamide adenine dinucleotide phosphate ⇌ (S)-2-Acetolactate + H+ + Nicotinamide adenine dinucleotide phosphate - reduced  (cytosol)
   Genes: k141_153_240
   Rhea 22068, 22069; KEGG R04439; MetaNetX MNXR97523

14. IBHH
   2 methylbutyraldehyde + Nicotinamide adenine dinucleotide - reduced ⇌ H+ + Isobutanol + Nicotinamide adenine dinucleotide  (cytosol)
   Genes: k141_121_28

15. 3-isopropylmalate dehydrogenase, EC 1.1.1.85
   3-Carboxy-2-hydroxy-4-methylpentanoate + Nicotinamide adenine dinucleotide → 3-Carboxy-4-methyl-2-oxopentanoate + H+ + Nicotinamide adenine dinucleotide - reduced  (cytosol)
   Genes: k141_153_237 or k141_34_6
   Rhea 10892, 10893; KEGG R04426; MetaNetX MNXR100878

16. 2-Oxo-4-methyl-3-carboxypentanoate decarboxylation, EC 1.1.1.85
   3-Carboxy-4-methyl-2-oxopentanoate + H+ → 4-Methyl-2-oxopentanoate + CO2  (cytosol)
   Genes: k141_153_237 or k141_34_6 (can also be spontaneous)
   Rhea 25078, 25079; KEGG R01652; MetaNetX MNXR102180

17. 3-isopropylmalate dehydratase, EC 4.2.1.33
   3-Carboxy-2-hydroxy-4-methylpentanoate ⇌ 2-Isopropylmaleate + H2O  (cytosol)
   Genes: k141_34_3 or k141_34_4 or (k141_34_3 and k141_34_4)
   Rhea 10676, 10677; KEGG R04001; MetaNetX MNXR100827

18. Isovaleryl CoA synthetase
   3-Methylbutanoic acid + ATP + Coenzyme A → AMP + Isovaleryl-CoA + Diphosphate  (cytosol)
   Genes: k141_114_23

19. MB2CFO
   Flavin adenine dinucleotide oxidized + 2-methylbutanoyl-CoA → Trans-2-Methylbut-2-enoyl-CoA + Flavin adenine dinucleotide reduced + 4 H+  (cytosol)
   Genes: k141_34_56

20. L-threonine deaminase, EC 4.3.1.19
   L-Threonine → 2-Oxobutanoate + Ammonium  (cytosol)
   Genes: k141_153_243 or k141_30_48 or k141_59_20
   Rhea 22108, 22109; KEGG R00996; MetaNetX MNXR104714

21. Isoleucine biosynthesi step i
   2-Oxobutanoate + Hydroxy ethyl Thiamin diphosphate → (S)-2-Aceto-2-hydroxybutanoate + Thiamine diphosphate  (cytosol)
   Genes: k141_153_243
   MetaNetX MNXR105294

Genes: k141_147_21, k141_153_243, k141_34_42, k141_87_48, k141_153_244, k141_121_28, k141_49_59, k141_153_237, k141_34_6, k141_34_3, k141_34_4, k141_34_2, k141_34_5, k141_114_23, k141_153_240, k141_49_101, k141_34_56, k141_30_48, k141_59_20, k141_130_29, k141_145_32

Subsystem: Valine, leucine, and isoleucine metabolism